AGORA2 Staphylococcus epidermidis VCU125: Nucleotide interconversion
Organism: Staphylococcus epidermidis VCU125
69 reactions and 50 genes.

- 2,3-cyclic UMP(1-) + H2O → 3-UMP(2-) + H+ in the cytosol. 2,3-Cyclic UMP 3-nucleotidohydrolase (EC 3.1.4.16), encoded by SEVCU125_RS02805 or SEVCU125_RS00420.
- 2,3-Cyclic CMP + H2O → 3-cmp + H+ in the cytosol. 2,3-Cyclic CMP 3-nucleotidohydrolase (EC 3.1.4.16), encoded by SEVCU125_RS00420 or SEVCU125_RS02805.
- 2,3-Cyclic AMP + H2O → 3-AMP(2-) + H+ in the cytosol. 2,3-Cyclic AMP 3-nucleotidohydrolase (EC 3.1.4.16), encoded by SEVCU125_RS02805 or SEVCU125_RS00420.
- 2,3-Cyclic GMP + H2O → 3-GMP + H+ in the cytosol. 2,3-Cyclic GMP 3-nucleotidohydrolase (EC 3.1.4.16), encoded by SEVCU125_RS02805 or SEVCU125_RS00420.
- AMP + ATP ⇌ 2 ADP in the cytosol. Adenylate Kinase (EC 2.7.4.3), encoded by 904341.3.528_17.peg.
- AMP + triphosphate(5-) ⇌ ADP + Diphosphate in the cytosol. adenylate kinase (Inorganic triphosphate) (EC 2.7.4.3), encoded by SEVCU125_RS08590 or EQW00_RS03655 [WP_001829774.1].
- AMP + GTP ⇌ ADP + GDP in the cytosol. Adentylate Kinase (GTP) (EC 2.7.4.10, 2.7.4.4), encoded by 904341.3.528_17.peg.
- ATP → 3,5-cyclic AMP(1-) + Diphosphate in the cytosol. Adenylate Cyclase (EC 4.6.1.1), encoded by (WP_001829273.1 or SEVCU125_RS02935) or (WP_001829273.1 or SEVCU125_RS02935).
- Adenosine + ATP → ADP + AMP + H+ in the cytosol. Adenosine Kinase (EC 2.7.1.20, 2.7.1.74), encoded by WP_001830774.1 or SEVCU125_RS04670.
- ADPribose + H2O → AMP + 2 H+ + alpha-D-Ribose 5-phosphate in the cytosol. ADPribose Diphosphatase (EC 3.6.1.13), encoded by EQW00_RS06765 [WP_001831173.1] or SEVCU125_RS02225.
- H2O + adenosine 3,5-bismonophosphate(4-) → AMP + phosphate in the cytosol. 3, 5-Bisphosphate Nucleotidase (EC 3.1.3.7, 3.1.3.97), no gene assigned.
- ATP + Cytidine → ADP + CMP + H+ in the cytosol. ATPcytidine 5-Phosphotransferase (EC 2.7.1.213, 2.7.1.48), encoded by SEVCU125_RS10410 or udk [WP_001830824.1].
- Cytidine + GTP → CMP + GDP + H+ in the cytosol. cytidine kinase (GTP) (EC 2.7.1.213, 2.7.1.48), encoded by SEVCU125_RS10410 or udk [WP_001830824.1].
- ATP + CMP ⇌ ADP + CDP in the cytosol. Cytidylate Kinase (CMP) (EC 2.7.4.14, 2.7.4.25), encoded by SEVCU125_RS02305 or cmk [WP_001830943.1].
- AMP + CTP ⇌ ADP + CDP in the cytosol. adenylate kinase (CTP), encoded by 904341.3.528_17.peg.
- ATP + CDP ⇌ ADP + CTP in the cytosol. Nucleoside-Diphosphate Kinase (ATP:CDP) (EC 2.7.4.6), encoded by SEVCU125_RS02345 or ndk [WP_001831235.1].
- CTP + Reduced thioredoxin → dCTP + H2O + Oxidized thioredoxin in the cytosol. ribonucleoside-triphosphate reductase (CTP) (EC 1.17.4.2), encoded by SEVCU125_RS06935.
- AMP + dCTP ⇌ ADP + dCDP in the cytosol. adenylate kinase (dCTP), encoded by 904341.3.528_17.peg.
- ATP + dCMP ⇌ ADP + dCDP in the cytosol. Cytidylate Kinase (dCMP) (EC 2.7.4.13, 2.7.4.14, 2.7.4.25), encoded by cmk [WP_001830943.1] or SEVCU125_RS02305.
- ATP + dCDP ⇌ ADP + dCTP in the cytosol. Nucleoside-Diphosphate Kinase (ATP:dCDP) (EC 2.7.4.6), encoded by SEVCU125_RS02345 or ndk [WP_001831235.1].
- CDP + Reduced thioredoxin → dCDP + H2O + Oxidized thioredoxin in the cytosol. Ribonucleoside-Diphosphate Reductase (CDP) (EC 1.17.4.1), encoded by SEVCU125_RS04875 and SEVCU125_RS04880 and SEVCU125_RS04870.
- ATP + 2-deoxyadenosine → ADP + dAMP(2-) + H+ in the cytosol. Deoxyadenosine Kinase (EC 2.7.1.145, 2.7.1.74, 2.7.1.76), encoded by (SEVCU125_RS04395 or SEVCU125_RS04400 or WP_002456016.1) and (SEVCU125_RS04395 or SEVCU125_RS04400).
- ATP + dAMP(2-) ⇌ ADP + dADP in the cytosol. ATP:AMP Phosphotransferase Ec:2.7.4.11, encoded by EQW00_RS03655 [WP_001829774.1] or SEVCU125_RS08590.
- AMP + dATP ⇌ ADP + dADP in the cytosol. adenylate kinase (dATP), encoded by 904341.3.528_17.peg.
- dATP + GMP ⇌ dADP + GDP in the cytosol. guanylate kinase (GMPdATP) (EC 2.7.4.8), encoded by gmk [WP_001830096.1] or SEVCU125_RS05010.
- ATP + dADP ⇌ ADP + dATP in the cytosol. Nucleoside-Diphosphate Kinase (ATP:dADP) (EC 2.7.4.6), encoded by SEVCU125_RS02345 or ndk [WP_001831235.1].
- ATP + Deoxyuridine → ADP + dUMP + H+ in the cytosol. Deoxyuridine Kinase (ATP:Deoxyuridine) (EC 2.7.1.145, 2.7.1.21), encoded by (SEVCU125_RS08115 or WP_001829979.1) or WP_002489315.1.
- dUMP + 5,10-Methylenetetrahydrofolate → 7,8-Dihydrofolate + dTMP in the cytosol. Thymidylate Synthase (EC 2.1.1.45), encoded by 904341.3.1742_20.peg.
- ATP + dTMP → ADP + dTDP in the cytosol. DTMP Kinase (EC 2.7.4.12, 2.7.4.13, 2.7.4.9), encoded by tmk [WP_001832211.1] or SEVCU125_RS03615.
- AMP + dTTP ⇌ ADP + dTDP in the cytosol. adenylate kinase (dTTP), encoded by 904341.3.528_17.peg.
- ATP + dTDP ⇌ ADP + dTTP in the cytosol. Nucleoside-Diphosphate Kinase (ATP:dTDP) (EC 2.7.4.6), encoded by SEVCU125_RS02345 or ndk [WP_001831235.1].
- ATP + dUMP ⇌ ADP + dUDP in the cytosol. ATP:dUMP Phosphotransferase (EC 3.2.1.18), encoded by SEVCU125_RS05010 or gmk [WP_001830096.1].
- AMP + dUTP ⇌ ADP + dUDP in the cytosol. adenylate kinase (dUTP), encoded by 904341.3.528_17.peg.
- ATP + dUDP ⇌ ADP + dUTP in the cytosol. Nucleoside-Diphosphate Kinase (ATP:dUDP) (EC 2.7.4.6), encoded by SEVCU125_RS02345 or ndk [WP_001831235.1].
- Deoxyuridine + phosphate ⇌ 2-Deoxy-D-ribose 1-phosphate + uracil in the cytosol. Deoxyuridine Phosphorylase (EC 2.4.2.1, 2.4.2.2, 2.4.2.3, 2.4.2.4), encoded by SEVCU125_RS09715 or (SEVCU125_RS09705 or WP_002489243.1) or deoD [WP_001829961.1].
- Guanosine + H2O → Guanine + D-ribose in the cytosol. Guanosine ribohydrolase (EC 3.2.2.1), encoded by SEVCU125_RS02670.
- H2O + Inosine → Hypoxanthine + D-ribose in the cytosol. Inosine hydrolase (EC 3.2.2.8), encoded by SEVCU125_RS02670 or mutM [WP_001830823.1].
- ATP + GDP ⇌ ADP + GTP in the cytosol. Nucleoside-Diphosphate Kinase (ATP:GDP) (EC 2.7.4.6), encoded by SEVCU125_RS02345 or ndk [WP_001831235.1].
- ATP + dIDP ⇌ ADP + dITP(4-) in the cytosol. Nucleoside-Diphosphate Kinase (ATP:DIDP) (EC 2.7.4.6), encoded by ndk [WP_001831235.1].
- ATP + UDP ⇌ ADP + UTP in the cytosol. Nucleoside-Diphosphate Kinase (ATP:UDP) (EC 2.7.4.6), encoded by 904341.3.1776_16.peg.
- ATP + Ammonium + UTP → ADP + CTP + 2 H+ + phosphate in the cytosol. CTP Synthase (NH3) (EC 6.3.4.2), encoded by SEVCU125_RS08025 or (SEVCU125_RS02120 or EQW00_RS09350 [WP_001832499.1]).
- Cytidine + UTP → CMP + H+ + UDP in the cytosol. UTPcytidine 5-phosphotransferase (EC 2.7.1.48), encoded by SEVCU125_RS10410 or udk [WP_001830824.1].
- Reduced thioredoxin + UTP → dUTP + H2O + Oxidized thioredoxin in the cytosol. ribonucleoside-triphosphate reductase (UTP) (EC 1.17.4.2), encoded by SEVCU125_RS06935.
- AMP + UTP ⇌ ADP + UDP in the cytosol. Uridine triphosphate:AMP phosphotransferase (EC 2.7.4.10), encoded by 904341.3.528_17.peg.
- ATP + Nucleoside phosphate ⇌ ADP + Nucleoside diphosphate in the cytosol. ATP:nucleoside-phosphate phosphotransferase, encoded by SEVCU125_RS05010 or gmk [WP_001830096.1].
- Adenosine + phosphate ⇌ Adenine + alpha-D-Ribose 1-phosphate in the cytosol. Purine-Nucleoside Phosphorylase (Adenosine) (EC 2.4.2.1), encoded by SEVCU125_RS09715 or deoD [WP_001829961.1].
- phosphate + xanthosine ⇌ alpha-D-Ribose 1-phosphate + Xanthine in the cytosol. Purine-Nucleoside Phosphorylase (Xanthosine) (EC 2.4.2.-, 2.4.2.1), encoded by SEVCU125_RS09715 or deoD [WP_001829961.1].
- ADP + Reduced thioredoxin → dADP + H2O + Oxidized thioredoxin in the cytosol. Ribonucleoside-Diphosphate Reductase (ADP) (EC 1.17.4.1), encoded by SEVCU125_RS04875 and SEVCU125_RS04880 and SEVCU125_RS04870.
- GDP + Reduced thioredoxin → dGDP + H2O + Oxidized thioredoxin in the cytosol. Ribonucleoside-Diphosphate Reductase (GDP) (EC 1.17.4.1), encoded by SEVCU125_RS04870 and SEVCU125_RS04875 and SEVCU125_RS04880.
- AMP + dGTP ⇌ ADP + dGDP in the cytosol. adenylate kinase (dGTP), encoded by 904341.3.528_17.peg.
- ATP + dGMP ⇌ ADP + dGDP in the cytosol. Deoxyguanylate Kinase (dGMP:ATP) (EC 2.7.4.12, 2.7.4.13, 2.7.4.8), encoded by (gmk [WP_001830096.1] or SEVCU125_RS05010) or (gmk [WP_001830096.1] or SEVCU125_RS05010).
- ATP + dGDP ⇌ ADP + dGTP in the cytosol. Nucleoside-Diphosphate Kinase (ATP:dGDP) (EC 2.7.4.6), encoded by SEVCU125_RS02345 or ndk [WP_001831235.1].
- Reduced thioredoxin + UDP → dUDP + H2O + Oxidized thioredoxin in the cytosol. Ribonucleoside-Diphosphate Reductase (UDP) (EC 1.17.4.1), encoded by SEVCU125_RS04880 and SEVCU125_RS04875 and SEVCU125_RS04870.
- ATP + Reduced thioredoxin → dATP + H2O + Oxidized thioredoxin in the cytosol. ribonucleoside-triphosphate reductase (ATP) (EC 1.17.4.2), encoded by SEVCU125_RS06935.
- GTP + Reduced thioredoxin → dGTP + H2O + Oxidized thioredoxin in the cytosol. ribonucleoside-triphosphate reductase (GTP) (EC 1.17.4.2), encoded by SEVCU125_RS06935.
- ATP + H+ + sulfate → 5-adenylyl sulfate(2-) + Diphosphate in the cytosol. Sulfate Adenylyltransferase (EC 2.7.7.4), encoded by 904341.3.2190_11.peg or 904341.3.2192_4.peg.
- 5-adenylyl sulfate(2-) + ATP → ADP + H+ + Phosphoadenosine phosphosulfate in the cytosol. Adenylyl-Sulfate Kinase (EC 2.7.1.25), encoded by 904341.3.838.peg.
- ATP + Thymidine → ADP + dTMP + H+ in the cytosol. Thymidine Kinase (ATP:Thymidine) (EC 2.7.1.145, 2.7.1.21), encoded by (SEVCU125_RS08115 or WP_001829979.1) or WP_002489315.1.
- ATP + UMP ⇌ ADP + UDP in the cytosol. UMP Kinase (EC 2.7.4.14, 2.7.4.22, 2.7.4.4), encoded by (EQW00_RS03655 [WP_001829774.1] or SEVCU125_RS08590) or (gmk [WP_001830096.1] or SEVCU125_RS05010).
- ATP + Deoxyguanosine → ADP + dGMP + H+ in the cytosol. ATP:Deoxyguanosine 5-Phosphotransferase (EC 2.7.1.113), encoded by ((SEVCU125_RS04395 or SEVCU125_RS04400) and (SEVCU125_RS04395 or WP_002456016.1 or SEVCU125_RS04400)) or (SEVCU125_RS04395 or SEVCU125_RS04400 or WP_002456016.1).
- Guanosine + H2O + H+ ⇌ Ammonium + xanthosine in the cytosol. Guanosine Aminohydrolase (EC 3.5.4.15), encoded by SEVCU125_RS11060.
- H2O + xanthosine → D-ribose + Xanthine in the cytosol. Xanthosine hydrolase (EC 3.2.2.8), encoded by SEVCU125_RS02670.
- L-aspartate + GTP + IMP → N6-(1,2-Dicarboxyethyl)-AMP + GDP + 2 H+ + phosphate in the cytosol. Adenylosuccinate Synthase (EC 6.3.4.4), encoded by 904341.3.2150.peg.
- Cytidine + ITP(3-) → CMP + H+ + IDP(3-) in the cytosol. ITPcytidine 5-phosphotransferase (EC 2.7.4.14), encoded by cmk [WP_001830943.1] or SEVCU125_RS02305.
- ATP + IDP(3-) ⇌ ADP + ITP(3-) in the cytosol. Nucleoside-Diphosphate Kinase (ATP:IDP) (EC 2.7.4.6), encoded by SEVCU125_RS02345 or ndk [WP_001831235.1].
- ATP + GMP ⇌ ADP + GDP in the cytosol. Guanylate Kinase (GMP:ATP) (EC 2.7.4.8), encoded by (gmk [WP_001830096.1] or SEVCU125_RS05010) or (gmk [WP_001830096.1] or SEVCU125_RS05010).
- GMP + 2 H+ + NADPH → IMP + NADP+ + Ammonium in the cytosol. GMP Reductase (EC 1.7.1.7), encoded by 904341.3.1065.peg.
- H2O + IMP + NAD+ → H+ + NADH + Xanthosine 5-phosphate in the cytosol. IMP Dehydrogenase (EC 1.1.1.205), encoded by 904341.3.901_19.peg.
- ATP + L-glutamine + H2O + Xanthosine 5-phosphate → AMP + L-glutamate + GMP + 2 H+ + Diphosphate in the cytosol. GMP Synthase (EC 6.3.5.2), encoded by 904341.3.902_17.peg.